Glycine, serine, alanine, and threonine metabolism in Escherichia coli 3 3884
Subsystem of AGORA2 Escherichia coli 3 3884, a genome-scale metabolic model of Escherichia coli 3 3884, version 2.01. It holds 22 reactions and 38 genes.

1. Aminoacetone:Oxygen Oxidoreductase (Deaminating) (Flavin-Containing), EC 1.4.3.21, 1.4.3.4, 1.4.3.6
   ammonioacetone + Water + O2 -> Hydrogen peroxide + methylglyoxal + Ammonium  (cytosol)
   Genes: EC33884_RS05545

2. aspartate kinase, irreversible
   L-aspartate + ATP -> 4-Phospho-L-aspartate + ADP  (cytosol)
   Genes: 869689.4.4382.peg or 869689.4.4759.peg or 869689.4.4840.peg

3. aspartate-semialdehyde dehydrogenase, EC 1.2.1.11
   L-Aspartate 4-semialdehyde + Nicotinamide adenine dinucleotide phosphate + hydrogenphosphate <-> 4-Phospho-L-aspartate + proton + Nicotinamide adenine dinucleotide phosphate - reduced  (cytosol)
   Genes: 869689.4.3008_2.peg or 869689.4.3576_2.peg

4. choline dehydrogenase, EC 1.1.1.-, 1.1.1.1
   Choline + Nicotinamide adenine dinucleotide -> betaine aldehyde + proton + Nicotinamide adenine dinucleotide - reduced  (cytosol)
   Genes: EC33884_RS11800 or (EC33884_RS23155 or WP_001389176.1 or EC33884_RS11705 or EC33884_RS16350 or WP_000855625.1 or EC33884_RS06535 or EC33884_RS05070)

5. betaine-aldehyde dehydrogenase, EC 1.2.1.8
   betaine aldehyde + Water + Nicotinamide adenine dinucleotide -> glycine betaine + 2 proton + Nicotinamide adenine dinucleotide - reduced  (cytosol)
   Genes: EC33884_RS11795

6. betaine-aldehyde dehydrogenase, EC 1.2.1.8
   betaine aldehyde + Water + Nicotinamide adenine dinucleotide phosphate -> glycine betaine + 2 proton + Nicotinamide adenine dinucleotide phosphate - reduced  (cytosol)
   Genes: EC33884_RS11795

7. homoserine dehydrogenase (NADH), EC 1.1.1.3
   L-homoserine + Nicotinamide adenine dinucleotide <-> L-Aspartate 4-semialdehyde + proton + Nicotinamide adenine dinucleotide - reduced  (cytosol)
   Genes: 869689.4.4382_1.peg or 869689.4.4840_1.peg

8. homoserine dehydrogenase (NADPH), EC 1.1.1.3
   L-homoserine + Nicotinamide adenine dinucleotide phosphate <-> L-Aspartate 4-semialdehyde + proton + Nicotinamide adenine dinucleotide phosphate - reduced  (cytosol)
   Genes: 869689.4.4382.peg or 869689.4.4840.peg

9. homoserine kinase, EC 2.7.1.39
   ATP + L-homoserine -> ADP + proton + O-phosphonato-L-homoserine(2-)  (cytosol)
   Genes: 869689.4.4381_6.peg

10. Threonine Synthase, EC 4.2.3.1
   Water + O-phosphonato-L-homoserine(2-) -> hydrogenphosphate + L-threonine  (cytosol)
   Genes: 869689.4.4380.peg

11. Threonine aldolase
   L-threonine -> Acetaldehyde + Glycine  (cytosol)
   Genes: 869689.4.1705.peg

12. glycine-cleavage complex, EC 1.4.4.2
   Glycine + proton + Lipoylprotein -> S-Aminomethyldihydrolipoylprotein + Carbon dioxide  (cytosol)
   Genes: EC33884_RS21270

13. glycine cleavage complex, EC 2.1.2.10
   S-Aminomethyldihydrolipoylprotein + 5,6,7,8-Tetrahydrofolate -> Dihydrolipolprotein + 5,10-Methylenetetrahydrofolate + Ammonium  (cytosol)
   Genes: (EC33884_RS21275 and EC33884_RS21280) or (EC33884_RS19285 or WP_001028614.1 or WP_000173474.1)

14. glycine-cleavage complex, EC 1.8.1.4
   Dihydrolipolprotein + Nicotinamide adenine dinucleotide -> proton + Lipoylprotein + Nicotinamide adenine dinucleotide - reduced  (cytosol)
   Genes: EC33884_RS21925 or (EC33884_RS21270 and EC33884_RS21275) or (unknown gene and EC33884_RS21275 and unknown gene)

15. Glycine Hydroxymethyltransferase, Reversible, EC 2.1.2.1
   L-serine + 5,6,7,8-Tetrahydrofolate <-> Glycine + Water + 5,10-Methylenetetrahydrofolate  (cytosol)
   Genes: 869689.4.3806.peg

16. glycine C-acetyltransferase, EC 2.3.1.29
   Acetyl-CoA + Glycine <-> L-2-amino-3-oxobutanoic acid + Coenzyme A  (cytosol)
   Genes: 869689.4.2509_5.peg or 869689.4.3211_4.peg

17. L-threonine dehydrogenase, EC 1.1.1.103
   Nicotinamide adenine dinucleotide + L-threonine -> L-2-amino-3-oxobutanoic acid + proton + Nicotinamide adenine dinucleotide - reduced  (cytosol)
   Genes: 869689.4.3210.peg

18. L-Threonine Deaminase, EC 4.3.1.19
   L-threonine -> 2-Oxobutanoate + Ammonium  (cytosol)
   Genes: 869689.4.2707_2.peg or 869689.4.5015_3.peg

19. O-carbamoyl-L-serine ammonia-lyase (decarboxylating; pyruvate-forming)
   Water + proton + O-Carbamoyl-L-serine <-> Carbon dioxide + 2 Ammonium + Pyruvate  (cytosol)
   Genes: WP_000626410.1

20. Phosphoserine Transaminase, EC 2.6.1.52
   3-phosphonatooxypyruvate(3-) + L-glutamate -> 2-Oxoglutarate + O-Phospho-L-serine  (cytosol)
   Genes: 869689.4.1667_2.peg

21. Phosphoserine Phosphatase (L-Serine), EC 3.1.3.3
   Water + O-Phospho-L-serine -> hydrogenphosphate + L-serine  (cytosol)
   Genes: 869689.4.4398_4.peg

22. d_Serine deaminase, EC 4.3.1.18
   D-serine -> Ammonium + Pyruvate  (cytosol)
   Genes: WP_000426426.1 or EC33884_RS18580

Genes: EC33884_RS05545, 869689.4.3008_2.peg, 869689.4.3576_2.peg, 869689.4.4382.peg, 869689.4.4759.peg, 869689.4.4840.peg, EC33884_RS11795, EC33884_RS11800, EC33884_RS23155, WP_001389176.1, EC33884_RS11705, EC33884_RS16350, WP_000855625.1, EC33884_RS06535, EC33884_RS05070, EC33884_RS21270, EC33884_RS21275, EC33884_RS21280, EC33884_RS19285, WP_001028614.1, WP_000173474.1, EC33884_RS21925, 869689.4.3806.peg, 869689.4.2509_5.peg, 869689.4.3211_4.peg, 869689.4.4382_1.peg, 869689.4.4840_1.peg, 869689.4.4381_6.peg, WP_000626410.1, 869689.4.1667_2.peg, 869689.4.4398_4.peg, WP_000426426.1, EC33884_RS18580, 869689.4.1705.peg, 869689.4.3210.peg, 869689.4.2707_2.peg, 869689.4.5015_3.peg, 869689.4.4380.peg